AGORA2 Escherichia coli P0298942 10: Folate metabolism
Organism: Escherichia coli P0298942 10
24 reactions and 19 genes.

reaction | equation | compartment | EC | gene rule | PMID
4-amino-4-deoxychorismate synthase | chorismate + L-glutamine -> 4-amino-4-deoxychorismate + L-glutamate | cytosol | 2.6.1.85 | 1116147.3.2336_22.peg or 1116147.3.4052_21.peg | -
4-aminobenzoate synthase | 4-amino-4-deoxychorismate -> 4-Aminobenzoate + proton + Pyruvate | cytosol | 4.1.3.38 | 1116147.3.1593.peg | -
dihydropteroate synthase | 2-Amino-4-hydroxy-6-hydroxymethyl-7,8-dihydropteridine + 4-Aminobenzoate -> Dihydropteroate + Water | cytosol | 2.5.1.15 | ECP029894210_RS19425 | -
dihydrofolate synthase | ATP + Dihydropteroate + L-glutamate -> ADP + 7,8-Dihydrofolate + proton + hydrogenphosphate | cytosol | 6.3.2.12 | 1116147.3.2894_11_19.peg | -
dihydrofolate reductase | 7,8-Dihydrofolate + Nicotinamide adenine dinucleotide phosphate <-> Folate + Nicotinamide adenine dinucleotide phosphate - reduced | cytosol | 1.5.1.3 | ECP029894210_RS10560 or ECP029894210_RS02190 | -
Dihydrofolate Reductase | 7,8-Dihydrofolate + proton + Nicotinamide adenine dinucleotide phosphate - reduced <-> Nicotinamide adenine dinucleotide phosphate + 5,6,7,8-Tetrahydrofolate | cytosol | 1.5.1.3 | 1116147.3.453_12.peg | -
TetrahydrofolateL-glutamate gamma-ligase (ADP-forming) | ATP + L-glutamate + 5,6,7,8-Tetrahydrofolate -> ADP + proton + hydrogenphosphate + Tetrahydrofolyl-[Glu](2) | cytosol | 6.3.2.17 | 1116147.3.2894_11_19.peg | -
dihydropteroate synthase | 2-Amino-4-hydroxy-6-hydroxymethyl-7,8-dihydropteridine diphosphate + 4-Aminobenzoate -> Dihydropteroate + Diphosphate | cytosol | 2.5.1.15 | 1116147.3.3898.peg | -
Folylpolyglutamate Synthetase (10Fthf) | 10-Formyltetrahydrofolate + ATP + 4 L-glutamate -> 10-formyltetrahydrofolate-[Glu](5) + ADP + 3 Water + proton + hydrogenphosphate | cytosol | 6.3.2.17 | ECP029894210_RS14445 and ECP029894210_RS14445 | -
alkaline phosphatase (Dihydroneopterin) | 7,8-dihydroneopterin 3-triphosphate(4-) + 3 Water -> Dihydroneopterin + 2 proton + 3 hydrogenphosphate | cytosol | 3.1.3.1 | ECP029894210_RS03965 | -
dihydroneopterin aldolase | Dihydroneopterin -> 2-Amino-4-hydroxy-6-hydroxymethyl-7,8-dihydropteridine + glycolaldehyde | cytosol | 4.1.2.25 | 1116147.3.3767_7.peg | -
2-amino-4-hydroxy-6-hydroxymethyldihydropteridine diphosphokinase | 2-Amino-4-hydroxy-6-hydroxymethyl-7,8-dihydropteridine + ATP -> 2-Amino-4-hydroxy-6-hydroxymethyl-7,8-dihydropteridine diphosphate + AMP + proton | cytosol | 2.7.6.3 | 1116147.3.555.peg | -
Meso-diaminopimelate D-dehydrogenase | meso-2,6-Diaminoheptanedioate + Water + Nicotinamide adenine dinucleotide phosphate <-> proton + L-2-Amino-6-oxopimelate + Nicotinamide adenine dinucleotide phosphate - reduced + Ammonium | cytosol | 1.4.1.16 | 1116147.3.3415.peg | -
Dihydroneopterin triphosphate pyrophosphatase | 7,8-dihydroneopterin 3-triphosphate(4-) + Water -> Dihydroneopterin monophosphate + proton + Diphosphate | cytosol | 3.6.1.- | - | -
Dihydroneopterin monophosphate dephosphorylase | Dihydroneopterin monophosphate + Water -> Dihydroneopterin + hydrogenphosphate | cytosol | 3.6.1.- | - | -
5-Formethyltetrahydrofolate Cyclo-Ligase | 5-formyltetrahydrofolate(2-) + ATP -> ADP + 5,10-Methenyltetrahydrofolate + hydrogenphosphate | cytosol | 6.3.3.2 | ECP029894210_RS17355 | -
Methenyltetrahydrofolate Cyclohydrolase | Water + 5,10-Methenyltetrahydrofolate <-> 10-Formyltetrahydrofolate + proton | cytosol | 3.5.4.9 | ECP029894210_RS04740 and ECP029894210_RS04740 | -
formyltetrahydrofolate deformylase | 10-Formyltetrahydrofolate + Water -> Formate + proton + 5,6,7,8-Tetrahydrofolate | cytosol | 3.5.1.10 | ECP029894210_RS08600 | -
Methylenetetrahydrofolate Dehydrogenase (NADP) | 5,10-Methylenetetrahydrofolate + Nicotinamide adenine dinucleotide phosphate <-> 5,10-Methenyltetrahydrofolate + Nicotinamide adenine dinucleotide phosphate - reduced | cytosol | 1.5.1.5 | ECP029894210_RS04740 and ECP029894210_RS04740 | -
methylenetetrahydrofolate reductase NADPH2 | 5-Methyltetrahydrofolate + Nicotinamide adenine dinucleotide phosphate <-> 2 proton + 5,10-Methylenetetrahydrofolate + Nicotinamide adenine dinucleotide phosphate - reduced | cytosol | 1.5.1.20 | ECP029894210_RS23455 | -
GTP 7, 8-8, 9-Dihydrolase | GTP + Water -> Formamidopyrimidine nucleoside triphosphate | cytosol | 3.5.4.16 | ECP029894210_RS13560 | -
Formamidopyrimidine Nucleoside Triphosphate 7, 8-8, 9-Dihydrolase | Formamidopyrimidine nucleoside triphosphate + Water -> 2,5-Diaminopyrimidine nucleoside triphosphate + Formate + proton | cytosol | 3.5.4.16 | ECP029894210_RS13560 | -
GTP 7, 8-8, 9-Dihydrolase | 2,5-Diaminopyrimidine nucleoside triphosphate -> 2,5-Diamino-6-(5-triphosphoryl-3,4-trihydroxy-2-oxopentyl)- amino-4-oxopyrimidine | cytosol | 3.5.4.16 | ECP029894210_RS13560 | -
2-Amino-4-Hydroxy-6- (Erythro-1, 2, 3-Trihydroxypropyl) Dihydropteridine Triphosphate 7, 8-8, 9-Dihydrolase | 7,8-dihydroneopterin 3-triphosphate(4-) + Water -> 2,5-Diamino-6-(5-triphosphoryl-3,4-trihydroxy-2-oxopentyl)- amino-4-oxopyrimidine | cytosol | 3.5.4.16 | ECP029894210_RS13560 | -